One subsystem of KEGG-1 (Salb-GEM), a genome-scale metabolic model of Streptomyces albus J1074: 9 reactions and 17 genes.

- H2O + NAD+ + Perillyl aldehyde → NADH + H+ + Perillic acid in the system. Aldehyde:NAD+ oxidoreductase (EC 1.2.1.3), encoded by WP_003948365.1 or WP_003951158.1 or WP_008410488.1 or WP_003951987.1 or WP_003948551.1 or WP_003951171.1. Included by getKEGGModelFromOrganism (using HMMs)
- H2O + (4R,7R)-4-Isopropenyl-7-methyl-2-oxo-oxepanone → (3R)-6-Hydroxy-3-isopropenyl-heptanoate in the system. monoterpene epsilon-lactone hydrolase (EC 3.1.1.83), encoded by WP_003949257.1. Included by getKEGGModelFromOrganism (using HMMs)
- H2O + (3S,6R)-6-Isopropenyl-3-methyl-2-oxo-oxepanone → (5R)-6-Hydroxy-5-isopropenyl-2-methylhexanoate in the system. isopropenylmethyloxepan-2-one lactonohydrolase (EC 3.1.1.83), encoded by WP_003949257.1. Included by getKEGGModelFromOrganism (using HMMs)
- H2O + (4S,7R)-4-Isopropenyl-7-methyl-2-oxo-oxepanone → (3S)-6-Hydroxy-3-isopropenyl-heptanoate in the system. 4-isopropenyl-7-methyloxepan-2-one lactonohydrolase (EC 3.1.1.83), encoded by WP_003949257.1. Included by getKEGGModelFromOrganism (using HMMs)
- H2O + (3S,6S)-6-Isopropenyl-3-methyl-2-oxo-oxepanone → (5S)-6-Hydroxy-5-isopropenyl-2-methylhexanoate in the system. monoterpene epsilon-lactone hydrolase (EC 3.1.1.83), encoded by WP_003949257.1. Included by getKEGGModelFromOrganism (using HMMs)
- (4S)-7-Hydroxy-4-isopropenyl-7-methyl-2-oxo-oxepanone → (3S)-3-Isopropenyl-6-oxoheptanoate in the system. R09391 (EC 1.14.13.105), no gene assigned. Included by getKEGGModelFromOrganism (using HMMs). Spontaneous reaction
- (4R)-7-Hydroxy-4-isopropenyl-7-methyl-2-oxo-oxepanone → (3R)-3-Isopropenyl-6-oxoheptanoate in the system. R09392 (EC 1.14.13.105), no gene assigned. Included by getKEGGModelFromOrganism (using HMMs). Spontaneous reaction
- H2O + cis-2-Methyl-5-isopropylhexa-2,5-dienoyl-CoA → 3-Hydroxy-2,6-dimethyl-5-methylene-heptanoyl-CoA in the system. 3-hydroxy-2,6-dimethyl-5-methylene-heptanoyl-CoA hydro-lyase (EC 4.2.1.17), encoded by WP_003952055.1 or WP_003951578.1 or WP_003952017.1 or WP_003952196.1 or WP_003950965.1 or WP_003948346.1 or WP_003950078.1 or WP_003950197.1 or WP_003952073.1 or WP_003947401.1. Included by getKEGGModelFromOrganism (using HMMs). Incomplete reaction
- H2O + trans-2-Methyl-5-isopropylhexa-2,5-dienoyl-CoA → 3-Hydroxy-2,6-dimethyl-5-methylene-heptanoyl-CoA in the system. trans-2-Methyl-5-isopropylhexa-2,5-dienoyl-CoA hydro-lyase (EC 4.2.1.17), encoded by WP_003952055.1 or WP_003951578.1 or WP_003952017.1 or WP_003952196.1 or WP_003950965.1 or WP_003948346.1 or WP_003950078.1 or WP_003950197.1 or WP_003952073.1 or WP_003947401.1. Included by getKEGGModelFromOrganism (using HMMs). Incomplete reaction

Genes: WP_003948365.1, WP_003951158.1, WP_008410488.1, WP_003951987.1, WP_003948551.1, WP_003951171.1, WP_003949257.1, WP_003952055.1, WP_003951578.1, WP_003952017.1, WP_003952196.1, WP_003950965.1, WP_003948346.1, WP_003950078.1, WP_003950197.1, WP_003952073.1, WP_003947401.1

Subsystem: Limonene and pinene degradation